Teichoic acid biosynthesis - Shewanella sp. Arc9-LZ
KEGG pathway shea00552
Organism: Shewanella sp. Arc9-LZ (Prokaryotes > Bacteria > other Gammaproteobacteria > Shewanella)
The steps and any description are KEGG's general ones. This genome's genes are matched to them by orthology.
Class: Metabolism > Glycan biosynthesis and metabolism

## Reactions
di-trans,poly-cis-Undecaprenyl diphosphate => di-trans,poly-cis-Undecaprenyl phosphate. di-trans,poly-cis-Undecaprenyl diphosphate + H2O <=> di-trans,poly-cis-Undecaprenyl phosphate + Orthophosphate (R05627, EC 3.6.1.27). Catalysed by undecaprenyl-diphosphatase: GUY17_15980; undecaprenyl-diphosphatase: GUY17_02645.
UDP-N-acetyl-D-glucosamine + di-trans,poly-cis-Undecaprenyl phosphate => N-Acetyl-alpha-D-glucosaminyl-diphospho-ditrans,octacis-undecaprenol. UDP-N-acetyl-D-glucosamine + di-trans,poly-cis-Undecaprenyl phosphate <=> N-Acetyl-alpha-D-glucosaminyl-diphospho-ditrans,octacis-undecaprenol + UMP (R12859, EC 2.7.8.33). Catalysed by UDP-GlcNAc:undecaprenyl-phosphate/decaprenyl-phosphate GlcNAc-1-phosphate transferase: wecA (GUY17_15195), wecA (GUY17_15200).
UDP-N-acetyl-alpha-D-glucosamine => UDP-2-acetamido-4-dehydro-2,6-dideoxyglucose. UDP-N-acetyl-alpha-D-glucosamine <=> UDP-2-acetamido-4-dehydro-2,6-dideoxyglucose + H2O (R10266, EC 4.2.1.135). Catalysed by UDP-N-acetylglucosamine 4,6-dehydratase: GUY17_15100.
